One subsystem of Subdoligranulum (TobyL98/RP2_gutFBA), a genome-scale metabolic model of Subdoligranulum variabile DSM 15176: 48 reactions and 44 genes.

reaction | equation | compartment | EC | gene rule | PMID
adenylate kinase | ATP + AMP <=> 2 ADP | cytosol | 2.7.4.3 | 411471.5.peg.1483 or 411471.5.peg.4536 | -
adentylate kinase (GTP) | AMP + GTP <=> ADP + GDP | cytosol | 2.7.4.10, 2.7.4.4 | 411471.5.peg.1483 or 411471.5.peg.4536 | -
ADPribose diphosphatase | Water + ADPribose => 2 proton + AMP + alpha-D-Ribose 5-phosphate | cytosol | 3.6.1.13 | 411471.5.peg.5681 or 411471.5.peg.95 | -
adenylosuccinate synthase | GTP + L-aspartate(1-) + IMP => 2 proton + hydrogenphosphate + GDP + N6-(1,2-Dicarboxyethyl)-AMP | cytosol | 6.3.4.4 | 411471.5.peg.1086 or 411471.5.peg.4259 | -
3',5'-bisphosphate nucleotidase | Water + adenosine 3',5'-bismonophosphate(4-) => hydrogenphosphate + AMP | cytosol | 3.1.3.7, 3.1.3.97 | - | -
ATPcytidine 5-phosphotransferase | ATP + Cytidine => proton + ADP + CMP | cytosol | 2.7.1.213, 2.7.1.48 | 411471.5.peg.2863 or 411471.5.peg.348 or 411471.5.peg.3898 or 411471.5.peg.4080 or 411471.5.peg.533 or 411471.5.peg.5491 | -
cytidine kinase (GTP) | GTP + Cytidine => proton + GDP + CMP | cytosol | 2.7.1.213, 2.7.1.48 | 411471.5.peg.2863 or 411471.5.peg.348 or 411471.5.peg.3898 or 411471.5.peg.4080 or 411471.5.peg.533 or 411471.5.peg.5491 | -
cytidylate kinase (CMP) | ATP + CMP <=> ADP + CDP | cytosol | 2.7.4.14, 2.7.4.25 | 411471.5.peg.1743 or 411471.5.peg.2232 or 411471.5.peg.2757 or (411471.5.peg.2969 and 411471.5.peg.5187) or 411471.5.peg.4800 | -
adenylate kinase (CTP) | AMP + CTP <=> ADP + CDP | cytosol | - | 411471.5.peg.1483 or 411471.5.peg.4536 | -
nucleoside-diphosphate kinase (ATP:CDP) | ATP + CDP <=> ADP + CTP | cytosol | 2.7.4.6 | - | -
ribonucleoside-triphosphate reductase (CTP) | CTP + Reduced thioredoxin => Water + dCTP + Oxidized thioredoxin | cytosol | 1.17.4.2 | 411471.5.peg.4996 or 411471.5.peg.883 | -
adenylate kinase (dCTP) | AMP + dCTP <=> ADP + dCDP | cytosol | - | 411471.5.peg.1483 or 411471.5.peg.4536 | -
cytidylate kinase (dCMP) | ATP + dCMP <=> ADP + dCDP | cytosol | 2.7.4.13, 2.7.4.14, 2.7.4.25 | 411471.5.peg.1743 or 411471.5.peg.2232 or 411471.5.peg.2757 or (411471.5.peg.2969 and 411471.5.peg.5187) or 411471.5.peg.4800 | -
nucleoside-diphosphate kinase (ATP:dCDP) | ATP + dCDP <=> ADP + dCTP | cytosol | 2.7.4.6 | - | -
deoxyguanylate kinase (dGMP:ATP) | ATP + dGMP <=> ADP + dGDP | cytosol | 2.7.4.12, 2.7.4.13, 2.7.4.8 | 411471.5.peg.1183 or 411471.5.peg.4137 | -
adenylate kinase (dGTP) | AMP + dGTP <=> ADP + dGDP | cytosol | - | 411471.5.peg.1483 or 411471.5.peg.4536 | -
Nucleoside-diphosphate kinase (ATP:dGDP) | ATP + dGDP <=> ADP + dGTP | cytosol | 2.7.4.6 | - | -
Nucleoside triphosphate tripolyhydrolase | Water + dGTP => triphosphate(5-) + Deoxyguanosine | cytosol | 3.1.5.1 | 411471.5.peg.3863 or 411471.5.peg.568 | -
adenylate kinase (Inorganic triphosphate) | AMP + triphosphate(5-) <=> Diphosphate + ADP | cytosol | 2.7.4.3 | 411471.5.peg.1483 or 411471.5.peg.4536 | -
deoxyuridine kinase (ATP:Deoxyuridine) | ATP + Deoxyuridine => proton + ADP + dUMP | cytosol | 2.7.1.145, 2.7.1.21 | 411471.5.peg.1026 or 411471.5.peg.4199 | -
ATP:dUMP phosphotransferase | ATP + dUMP <=> ADP + dUDP | cytosol | - | 411471.5.peg.3923 or 411471.5.peg.508 | -
adenylate kinase (dUTP) | AMP + dUTP <=> ADP + dUDP | cytosol | - | 411471.5.peg.1483 or 411471.5.peg.4536 | -
Nucleoside-diphosphate kinase (ATP:dUDP) | ATP + dUDP <=> ADP + dUTP | cytosol | 2.7.4.6 | - | -
deoxyuridine phosphorylase | hydrogenphosphate + Deoxyuridine <=> 2-Deoxy-D-ribose 1-phosphate + uracil | cytosol | 2.4.2.1, 2.4.2.2, 2.4.2.3 | 411471.5.peg.1039 or 411471.5.peg.1047 or 411471.5.peg.3930 or 411471.5.peg.4212 or 411471.5.peg.4220 or 411471.5.peg.501 | -
IMP dehydrogenase | Water + Nicotinamide adenine dinucleotide + IMP => proton + Nicotinamide adenine dinucleotide - reduced + Xanthosine 5'-phosphate | cytosol | 1.1.1.205 | 411471.5.peg.3939 or 411471.5.peg.3999 or 411471.5.peg.427 or 411471.5.peg.487 | -
GMP synthase | Water + ATP + L-glutamine + Xanthosine 5'-phosphate => 2 proton + L-glutamate(1-) + AMP + Diphosphate + GMP | cytosol | 6.3.5.2 | 411471.5.peg.3850 or 411471.5.peg.581 | -
guanylate kinase (GMP:ATP) | ATP + GMP <=> ADP + GDP | cytosol | 2.7.4.8 | 411471.5.peg.1183 or 411471.5.peg.4137 | -
guanylate kinase (GMPdATP) | dATP + GMP <=> GDP + dADP | cytosol | 2.7.4.8 | 411471.5.peg.1183 or 411471.5.peg.4137 | -
adenylate kinase (dATP) | AMP + dATP <=> ADP + dADP | cytosol | - | 411471.5.peg.1483 or 411471.5.peg.4536 | -
Nucleoside-diphosphate kinase (ATP:dADP) | ATP + dADP <=> ADP + dATP | cytosol | 2.7.4.6 | - | -
ATP:AMP phosphotransferase Purine metabolism EC:2.7.4.11 | ATP + dAMP(2-) <=> ADP + dADP | cytosol | - | 411471.5.peg.1483 or 411471.5.peg.4536 | -
nucleoside-diphosphate kinase (ATP:GDP) | ATP + GDP <=> GTP + ADP | cytosol | 2.7.4.6 | - | -
nucleoside-diphosphate kinase (ATP:UDP) | ATP + UDP <=> ADP + UTP | cytosol | 2.7.4.6 | - | -
CTP synthase (NH3) | ATP + Ammonium + UTP => 2 proton + hydrogenphosphate + ADP + CTP | cytosol | 6.3.4.2 | 411471.5.peg.5068 or 411471.5.peg.944 | -
UTPcytidine 5-phosphotransferase | UTP + Cytidine => proton + CMP + UDP | cytosol | - | 411471.5.peg.2863 or 411471.5.peg.348 or 411471.5.peg.3898 or 411471.5.peg.4080 or 411471.5.peg.533 or 411471.5.peg.5491 | -
ribonucleoside-triphosphate reductase (UTP) | Reduced thioredoxin + UTP => Water + dUTP + Oxidized thioredoxin | cytosol | 1.17.4.2 | 411471.5.peg.4996 or 411471.5.peg.883 | -
Uridine triphosphate:AMP phosphotransferase | AMP + UTP <=> ADP + UDP | cytosol | - | 411471.5.peg.1483 or 411471.5.peg.4536 | -
purine-nucleoside phosphorylase (Adenosine) | hydrogenphosphate + Adenosine <=> Adenine + alpha-D-Ribose 1-phosphate | cytosol | 2.4.2.1 | 411471.5.peg.1047 or 411471.5.peg.3930 or 411471.5.peg.4220 or 411471.5.peg.501 | -
purine-nucleoside phosphorylase (Xanthosine) | hydrogenphosphate + xanthosine <=> Xanthine + alpha-D-Ribose 1-phosphate | cytosol | 2.4.2.-, 2.4.2.1 | 411471.5.peg.1047 or 411471.5.peg.3930 or 411471.5.peg.4220 or 411471.5.peg.501 | -
ribonucleoside-triphosphate reductase (ATP) | ATP + Reduced thioredoxin => Water + dATP + Oxidized thioredoxin | cytosol | 1.17.4.2 | 411471.5.peg.4996 or 411471.5.peg.883 | -
ribonucleoside-triphosphate reductase (GTP) | GTP + Reduced thioredoxin => Water + dGTP + Oxidized thioredoxin | cytosol | 1.17.4.2 | 411471.5.peg.4996 or 411471.5.peg.883 | -
thymidine kinase (ATP:thymidine) | ATP + Thymidine => proton + ADP + dTMP | cytosol | 2.7.1.145, 2.7.1.21 | 411471.5.peg.1026 or 411471.5.peg.4199 | -
dTMP kinase | ATP + dTMP => ADP + dTDP | cytosol | 2.7.4.12, 2.7.4.13, 2.7.4.9 | 411471.5.peg.3826 or 411471.5.peg.603 | -
adenylate kinase (dTTP) | AMP + dTTP <=> ADP + dTDP | cytosol | - | 411471.5.peg.1483 or 411471.5.peg.4536 | -
nucleoside-diphosphate kinase (ATP:dTDP) | ATP + dTDP <=> ADP + dTTP | cytosol | 2.7.4.6 | - | -
UMP kinase | ATP + UMP <=> ADP + UDP | cytosol | 2.7.4.14, 2.7.4.22, 2.7.4.4 | 411471.5.peg.3923 or 411471.5.peg.508 | -
ITPcytidine 5-phosphotransferase | Cytidine + ITP(3-) => proton + CMP + IDP(3-) | cytosol | - | 411471.5.peg.1743 or 411471.5.peg.2232 or 411471.5.peg.2757 or (411471.5.peg.2969 and 411471.5.peg.5187) or 411471.5.peg.4800 | -
nucleoside-diphosphate kinase (ATP:IDP) | ATP + IDP(3-) <=> ADP + ITP(3-) | cytosol | 2.7.4.6 | - | -

Genes: 411471.5.peg.1483, 411471.5.peg.4536, 411471.5.peg.5681, 411471.5.peg.95, 411471.5.peg.1086, 411471.5.peg.4259, 411471.5.peg.5068, 411471.5.peg.944, 411471.5.peg.2863, 411471.5.peg.348, 411471.5.peg.3898, 411471.5.peg.4080, 411471.5.peg.533, 411471.5.peg.5491, 411471.5.peg.1743, 411471.5.peg.2232, 411471.5.peg.2757, 411471.5.peg.2969, 411471.5.peg.5187, 411471.5.peg.4800, 411471.5.peg.1183, 411471.5.peg.4137, 411471.5.peg.3826, 411471.5.peg.603, 411471.5.peg.1026, 411471.5.peg.4199, 411471.5.peg.1039, 411471.5.peg.1047, 411471.5.peg.3930, 411471.5.peg.4212, 411471.5.peg.4220, 411471.5.peg.501, 411471.5.peg.3850, 411471.5.peg.581, 411471.5.peg.3939, 411471.5.peg.3999, 411471.5.peg.427, 411471.5.peg.487, 411471.5.peg.3863, 411471.5.peg.568, 411471.5.peg.4996, 411471.5.peg.883, 411471.5.peg.3923, 411471.5.peg.508

Subsystem: Nucleotide interconversion